One subsystem of iRJ1321_auto (svooss/iSO1949_N_oceanica-GEM), a genome-scale metabolic model of an organism or community that the file does not name: 35 reactions and 44 genes.

reaction | equation | compartment | EC | gene rule | PMID
acetylornithine transaminase | L-Glutamate + 2-Acetamido-5-oxopentanoate <=> 2-Oxoglutarate + N2-Acetyl-L-ornithine | chloroplast | 2.6.1.11 | Naga_100874g1 | -
arginine 2-monooxygenase | L-Arginine + Oxygen => H2O + CO2 + 4-Guanidinobutanamide | cytoplasm | 1.13.12.1 | - | -
amidase | H2O + 4-Guanidinobutanamide => Ammonia + H+ + 4-Guanidinobutanoate | cytoplasm | 3.5.1.4 | Naga_100055g13 or Naga_100009g66 or Naga_100007g125 or Naga_100876g1 or Naga_100145g14 | -
guanidinobutyrase | H2O + 4-Guanidinobutanoate => 4-Aminobutanoate + Urea | cytoplasm | 3.5.3.7 | - | -
glutamate 5-kinase | L-Glutamate + Adenosine 5-triphosphate => Adenosine 5-diphosphate + L-Glutamate 5-phosphate | cytoplasm | 2.7.2.11 | Naga_100006g64 | -
glutamate-5-semialdehyde dehydrogenase | H+ + Reduced nicotinamide adenine dinucleotide phosphate + L-Glutamate 5-phosphate => Orthophosphate + NADP+ + L-Glutamate 5-semialdehyde | cytoplasm | 1.2.1.41 | Naga_100006g64 | -
Glutamate semialdehyde conversion | L-Glutamate 5-semialdehyde <=> H2O + H+ + L-1-Pyrroline-5-carboxylate | cytoplasm | - | - | -
pyrroline-5-carboxylate reductase | 2 H+ + Reduced nicotinamide adenine dinucleotide phosphate + L-1-Pyrroline-5-carboxylate => NADP+ + L-Proline | cytoplasm | 1.5.1.2 | Naga_100026g57 or Naga_100033g35 | -
proline dioxygenase | 2-Oxoglutarate + Oxygen + L-Proline => CO2 + Succinate + L-Hydroxyproline | cytoplasm | - | Naga_100371g2 or Naga_100063g19 or Naga_100005g62 or Naga_100492g2 or Naga_100021g38 or Naga_100028g42 or Naga_100090g13 or Naga_100091g8 | -
L-Arginine,NADPH:oxygen oxidoreductase (N-(omega)-hydroxyarginine-forming) | H+ + L-Arginine + Reduced nicotinamide adenine dinucleotide phosphate + Oxygen => H2O + NADP+ + Nomega-hydroxy-L-arginine | cytoplasm | 1.14.13.39 | Naga_100007g10 | -
N-(omega)-Hydroxyarginine,NADPH:oxygen oxidoreductase (nitric-oxide-forming) | H+ + Reduced nicotinamide adenine dinucleotide phosphate + 2 Oxygen + 2 Nomega-hydroxy-L-arginine => 2 H2O + 2 L-Citrulline + NADP+ + 2 Nitric oxide | cytoplasm | 1.14.13.39 | Naga_100007g10 | -
nitric-oxide synthase (nadph dependent) | 3 H+ + 2 L-Arginine + 3 Reduced nicotinamide adenine dinucleotide phosphate + 4 Oxygen => 4 H2O + 2 L-Citrulline + 3 NADP+ + 2 Nitric oxide | cytoplasm | 1.14.13.39 | Naga_100007g10 | -
amino-acid n-acetyltransferase | L-Glutamate + Acetyl coenzyme A => H+ + N-Acetyl-L-glutamate + CoA | cytoplasm | 2.3.1.1 | Naga_101699g1 or Naga_100032g46 | -
acetylglutamate kinase | Adenosine 5-triphosphate + N-Acetyl-L-glutamate => Adenosine 5-diphosphate + N-Acetyl-L-glutamate 5-phosphate | cytoplasm | 2.7.2.8 | Naga_100054g25 | -
n-acetyl-gamma-glutamyl-phosphate reductase | H+ + N-Acetyl-L-glutamate 5-phosphate + Reduced nicotinamide adenine dinucleotide phosphate <=> Orthophosphate + NADP+ + 2-Acetamido-5-oxopentanoate | cytoplasm | 1.2.1.38 | Naga_100189g5 or Naga_100054g25 or Naga_100022g34 | -
acetylornithine transaminase | L-Glutamate + 2-Acetamido-5-oxopentanoate <=> 2-Oxoglutarate + N2-Acetyl-L-ornithine | cytoplasm | 2.6.1.11 | Naga_100874g1 | -
glutamate n-acetyltransferase | L-Glutamate + N2-Acetyl-L-ornithine => N-Acetyl-L-glutamate + L-Ornithine | cytoplasm | 2.3.1.35 | Naga_100032g46 | -
acetylornithine deacetylase | H2O + N2-Acetyl-L-ornithine => L-Ornithine + Acetate | cytoplasm | 3.5.1.16 | Naga_100107g7 | -
acetylornithine deacetylase | H2O + H+ + N-Acetyl-L-citrulline => L-Citrulline + Acetate | cytoplasm | 3.5.1.16 | Naga_100107g7 | -
glutamate dehydrogenase (nadp+) | L-Glutamate + H2O + NADP+ => 2-Oxoglutarate + 2 H+ + Ammonia + Reduced nicotinamide adenine dinucleotide phosphate | chloroplast | 1.4.1.4 | Naga_100063g22 or Naga_103301g1 or Naga_100005g23 or Naga_100097g1 or Naga_101061g3 or Naga_101084g2 | -
amidase | H2O + 4-Guanidinobutanamide => H+ + Ammonia + 4-Guanidinobutanoate | chloroplast | 3.5.1.4 | Naga_100055g13 or Naga_100009g66 or Naga_100007g125 or Naga_100876g1 or Naga_100145g14 | -
amidase | H2O + 4-Guanidinobutanamide => Ammonia + H+ + 4-Guanidinobutanoate | mitochondrion | 3.5.1.4 | Naga_100055g13 or Naga_100009g66 or Naga_100007g125 or Naga_100876g1 or Naga_100145g14 | -
arginase | H2O + L-Arginine => L-Ornithine + Urea | mitochondrion | 3.5.3.1 | Naga_100027g42 | -
ornithine carbamoyltransferase | Carbamoyl phosphate + L-Ornithine <=> Orthophosphate + L-Citrulline | mitochondrion | 2.1.3.3 | Naga_100402g6 | -
ornithine aminotransferase | 2-Oxoglutarate + L-Ornithine => L-Glutamate + L-Glutamate 5-semialdehyde | mitochondrion | 2.6.1.13 | Naga_100419g4 | -
ornithine cyclodeaminase | L-Ornithine => Ammonia + H+ + L-Proline | mitochondrion | 4.3.1.12 | Naga_100781g1 | -
proline dehydrogenase | Flavin adenine dinucleotide + L-Proline => H+ + L-1-Pyrroline-5-carboxylate + FADH2 | mitochondrion | 1.5.99.8 | Naga_100141g8 | -
pyrroline-5-carboxylate reductase | 2 H+ + L-1-Pyrroline-5-carboxylate + Reduced nicotinamide adenine dinucleotide phosphate => NADP+ + L-Proline | mitochondrion | 1.5.1.2 | Naga_100026g57 or Naga_100033g35 | -
ornithine decarboxylase | H+ + L-Ornithine => CO2 + Putrescine | mitochondrion | 4.1.1.17 | Naga_100004g4 | -
aldehyde dehydrogenase (nad+) | H2O + NAD+ + N4-Acetylaminobutanal => 2 H+ + Reduced nicotinamide adenine dinucleotide + 4-Acetamidobutanoate | cytoplasm | 1.2.1.3 | Naga_100154g13 or Naga_100963g2 or Naga_102301g1 or Naga_101241g2 or Naga_100048g7 | -
aldehyde dehydrogenase (nad+) | H2O + NAD+ + N4-Acetylaminobutanal => 2 H+ + Reduced nicotinamide adenine dinucleotide + 4-Acetamidobutanoate | mitochondrion | 1.2.1.3 | Naga_100154g13 or Naga_100963g2 or Naga_102301g1 or Naga_101241g2 or Naga_100048g7 | -
arginine decarboxylase | H+ + L-Arginine => CO2 + Agmatine | cytoplasm | 4.1.1.19 | Naga_100233g4 or Naga_100059g8 | -
agmatine deiminase | H2O + Agmatine => Ammonia + H+ + N-Carbamoylputrescine | cytoplasm | 3.5.3.12 | Naga_100001g224 | -
arginine decarboxylase | H+ + L-Arginine => CO2 + Agmatine | mitochondrion | 4.1.1.19 | Naga_100233g4 or Naga_100059g8 | -
succinylglutamate-semialdehyde dehydrogenase | H2O + NAD+ + N-Succinyl-L-glutamate 5-semialdehyde => 2 H+ + Reduced nicotinamide adenine dinucleotide + N-Succinyl-L-glutamate | chloroplast | 1.2.1.71 | Naga_100154g13 | -

Subsystem: Amino acid metabolism: Arginine and proline metabolism